outputA (diCenzo-GC/Tn-Core): Aminoacyl-tRNA biosynthesis
Organism: an organism or community that the file does not name
21 reactions and 22 genes.
The model file names no subsystems; reactions are grouped by the subsystem or pathway that their identifiers have in BiGG, VMH, KEGG or MetaCyc, so a group may be only a fragment of its pathway.

- H+ + ATP + L-Alanine + tRNA(Ala) => PPi + AMP + L-Alanyl-tRNA in the cytosol. L-Alanyl-tRNA(Ala) synthetase (EC 6.1.1.7), encoded by smc00475.
- H+ + ATP + L-Arginine + tRNA(Arg) => PPi + AMP + L-Arginyl-tRNA in the cytosol. L-Arginyl-tRNA(Arg) synthetase (EC 6.1.1.19), encoded by smc02073.
- H+ + ATP + L-Aspartate + tRNA(Asp) => PPi + AMP + Asp-tRNA(Asn) in the cytosol. L-Aspartyl-tRNA(Asn) synthetase (EC 6.1.1.23), encoded by unknown gene.
- ATP + H2O + L-Asparagine + Asp-tRNA(Asn) => H+ + ADP + Phosphate + L-Glutamate + Asn-tRNA(Asn) in the cytosol. L-Aspartyl-tRNA(Asn) amidotransferase (EC 6.3.5.6), encoded by smc01350 and smc01352 and smc01353.
- H+ + ATP + L-Glutamate + tRNA(Gln) => PPi + AMP + Glu-tRNA(Gln) in the cytosol. L-Glutamyl-tRNA(Gln) synthetase (EC 6.1.1.24), encoded by unknown gene.
- ATP + H2O + L-Glutamine + Glu-tRNA(Gln) => H+ + ADP + Phosphate + L-Glutamate + Gln-tRNA(Gln) in the cytosol. L-Glutamyl-tRNA(Gln) amidotransferase (EC 6.3.5.7), encoded by smc01350 and smc01352 and smc01353.
- H+ + ATP + L-Aspartate + tRNA(Asp) => PPi + AMP + L-Aspartyl-tRNA(Asp) in the cytosol. L-Aspartyl-tRNA(Asp) synthetase (EC 6.1.1.12, 6.1.1.23), encoded by smc01756.
- H+ + ATP + L-Cysteine + tRNA(Cys) => PPi + AMP + L-Cysteinyl-tRNA(Cys) in the cytosol. L-Cysteinyl-tRNA(Cys) synthetase (EC 6.1.1.16), encoded by smc02551.
- Glycine + H+ + ATP + tRNA(Gly) => PPi + AMP + Glycyl-tRNA(Gly) in the cytosol. L-Glycyl-tRNA(Gly) synthetase (EC 6.1.1.14), encoded by smc00851 and smc00855.
- H+ + ATP + L-Isoleucine + tRNA(Ile) => PPi + AMP + L-Isoleucyl-tRNA(Ile) in the cytosol. L-Isoleucyl:tRNA(Ile) synthetase (EC 6.1.1.5), encoded by smc00908.
- H+ + ATP + L-Leucine + tRNA(Leu) => PPi + AMP + L-Leucyl-tRNA in the cytosol. L-Leucyl-tRNA(Leu) synthetase (EC 6.1.1.4), encoded by smc02804.
- H+ + ATP + L-Lysine + tRNA(Lys) => PPi + AMP + L-Lysyl-tRNA in the cytosol. L-Lysyl-tRNA(Lys) synthetase (EC 6.1.1.6), encoded by smc03173.
- H+ + ATP + L-Methionine + tRNA(Met) => PPi + AMP + L-Methionyl-tRNA in the cytosol. L-Methionyl-tRNA(Met) synthetase (EC 6.1.1.10), encoded by smc01192.
- H+ + ATP + L-Phenylalanine + tRNA(Phe) => PPi + AMP + L-Phenylalanyl-tRNA(Phe) in the cytosol. L-Phenylalanyl-tRNA(Phe) synthetase (EC 6.1.1.20), encoded by smc00365 and smc00366.
- H+ + ATP + L-Proline + tRNA(Pro) => PPi + AMP + L-Prolyl-tRNA(Pro) in the cytosol. L-Prolyl-tRNA(Pro) synthetase (EC 6.1.1.15), encoded by smc01934.
- H+ + ATP + L-Serine + tRNA(Ser) => PPi + AMP + L-Seryl-tRNA(Ser) in the cytosol. L-Seryl-tRNA(Ser) synthetase (EC 6.1.1.11), encoded by smc02064.
- L-Threonine + H+ + ATP + tRNA(Thr) => PPi + AMP + L-Threonyl-tRNA(Thr) in the cytosol. L-Threonyl-tRNA(Thr) synthetase (EC 6.1.1.3), encoded by smc01010.
- H+ + ATP + L-Tryptophan + tRNA(Trp) => PPi + AMP + L-Tryptophanyl-tRNA(Trp) in the cytosol. L-Tryptophanyl-tRNA(Trp) synthetase (EC 6.1.1.2), encoded by smc01121.
- H+ + ATP + L-Tyrosine + tRNA(Tyr) => PPi + AMP + L-Tyrosyl-tRNA(Tyr) in the cytosol. L-Tyrosyl-tRNA(Tyr) synthetase (EC 6.1.1.1), encoded by smc00526.
- H+ + ATP + L-Valine + tRNA(Val) => PPi + AMP + L-Valyl-tRNA(Val) in the cytosol. L-Valyl-tRNA(Val) synthetase (EC 6.1.1.9), encoded by smc02080.
- H+ + ATP + L-Histidine + tRNA(His) => PPi + AMP + L-Histidyl-tRNA(His) in the cytosol. L-Histidyl-tRNA(His) synthetase (EC 6.1.1.21), encoded by smc00919.